Histidine Biosynthesis in Pseudomonas aeruginosa PAO1
Subsystem of Pseudomonas_aeruginosa_PAO1_SEED_model (yw595/SEED), a genome-scale metabolic model of Pseudomonas aeruginosa PAO1. It holds 9 reactions and 10 genes.

1. L-Histidinol-phosphate phosphohydrolase, EC 3.1.3.15
   H2O + L-histidinol-phosphate -> Phosphate + H+ + L-Histidinol  (cytosol)
   Genes: peg.6

2. L-Histidinol:NAD+ oxidoreductase, EC 1.1.1.23
   NAD + L-Histidinol <-> NADH + H+ + L-Histidinal  (cytosol)
   Genes: peg.4448

3. L-Histidinal:NAD+ oxidoreductase, EC 1.1.1.23
   H2O + NAD + L-Histidinal <-> NADH + 2 H+ + L-Histidine  (cytosol)
   Genes: peg.4448

4. 5-Amino-2-oxopentanoate:2-oxoglutarate aminotransferase, EC 2.6.1.9
   2-Oxoglutarate + L-histidinol-phosphate <-> L-Glutamate + imidazole acetol-phosphate  (cytosol)
   Genes: peg.3165 and peg.4447

5. 1-(5-Phospho-D-ribosyl)-ATP:pyrophosphate phosphoribosyl-transferase, EC 2.4.2.17
   ATP + PRPP -> PPi + Phosphoribosyl-ATP  (cytosol)
   Genes: peg.4449 and peg.4936

6. Phosphoribosyl-ATP pyrophosphohydrolase, EC 3.6.1.31
   H2O + Phosphoribosyl-ATP -> PPi + Phosphoribosyl-AMP  (cytosol)
   Genes: peg.5063 and peg.5064

7. 1-(5-phospho-D-ribosyl)-AMP 1,6-hydrolase, EC 3.5.4.19
   H2O + Phosphoribosyl-AMP <-> phosphoribosylformiminoaicar-phosphate  (cytosol)
   Genes: peg.5063 and peg.5064

8. Imidazole-glycerol-3-phosphate synthase, EC 2.4.2.-, 4.1.3.-, 4.3.2.10
   L-Glutamine + phosphoribulosylformimino-AICAR-phosphate -> L-Glutamate + H+ + D-erythro-imidazol-glycerol-phosphate + AICAR  (cytosol)
   Genes: peg.5139

9. D-erythro-1-(Imidazol-4-yl)glycerol 3-phosphate hydro-lyase, EC 4.2.1.19
   D-erythro-imidazol-glycerol-phosphate -> H2O + imidazole acetol-phosphate  (cytosol)
   Genes: peg.5140

Genes: peg.6, peg.4448, peg.5063, peg.5064, peg.5140, peg.3165, peg.4447, peg.4449, peg.4936, peg.5139